Pathway: Selenocompound metabolism - Enterococcus faecium T110
KEGG pathway eft00450
Organism: Enterococcus faecium T110 (Prokaryotes > Bacteria > Bacilli > Enterococcus)
Projected from a reference pathway through KEGG orthologs, so not all of it need apply to this organism.
Class: Metabolism > Metabolism of other amino acids

Reactions:
L-Selenocysteine => L-Alanine + Hydrogen selenide. L-Selenocysteine + Reduced acceptor <=> Hydrogen selenide + L-Alanine + Acceptor (R03599, EC 4.4.1.16). Catalysed by cysteine desulfurase / selenocysteine lyase: M395_02760.
L-Seryl-tRNA(Sec) + Selenophosphoric acid => L-Selenocysteinyl-tRNA(Sec). L-Seryl-tRNA(Sec) + Selenophosphoric acid <=> L-Selenocysteinyl-tRNA(Sec) + Orthophosphate (R08219, EC 2.9.1.1). Catalysed by L-seryl-tRNA(Ser) seleniumtransferase: M395_02955.
L-Selenocystathionine => Selenohomocysteine. L-Selenocystathionine + H2O <=> Selenohomocysteine + Ammonia + Pyruvate (R04941, EC 4.4.1.13). Catalysed by cysteine-S-conjugate beta-lyase: M395_02230; cysteine-S-conjugate beta-lyase: M395_10350, M395_06825.
L-Selenomethionine => Selenomethionyl-tRNA(Met). ATP + L-Selenomethionine + tRNA(Met) <=> AMP + Diphosphate + Selenomethionyl-tRNA(Met) (R04773, EC 6.1.1.10). Catalysed by methionyl-tRNA synthetase: M395_10625.
Selenite => Hydrogen selenide. Hydrogen selenide + 3 NADP+ + 3 H2O <=> Selenite + 3 NADPH + 5 H+ (R03596, EC 1.8.1.9). Catalysed by thioredoxin reductase (NADPH): M395_04225.
Methylselenic acid => Methaneselenol. 2 NADPH + 2 H+ + Methylselenic acid <=> 2 NADP+ + 2 H2O + Methaneselenol (R09372, EC 1.8.1.9). Catalysed by thioredoxin reductase (NADPH): M395_04225.
